Organism: Mus musculus
Category: Metabolic

## Description
A triglyceride (TG, triacylglycerol, TAG, or triacylglyceride) is an ester derived from glycerol and three fatty acids. Triglycerides are the main constituents of body fat in humans and other animals, as well as vegetable fat. They are also present in the blood to enable the bidirectional transference of adipose fat and blood glucose from the liver, and are a major component of human skin oils (Wikipedia). De novo biosynthesis of triglycerides is also known as the phosphatidic acid pathway, and it is mainly associated with the liver and adipose tissue. All membrane-localized enzymes are coloured dark green in the image. First, dihydroxyacetone phosphate (or glycerone phosphate) from glycolysis is used by the cytosolic enzyme glycerol-3-phosphate dehydrogenase [NAD(+)] to synthesize sn-glycerol 3-phosphate. Second, the mitochondrial outer membrane enzyme glycerol-3-phosphate acyltransferase esterifies an acyl-group to the sn-1 position of sn-glycerol 3-phosphate to form 1-acyl-sn-glycerol 3-phosphate (lysophosphatidic acid or LPA). The next three steps are localized to the endoplasmic reticulum membrane. The enzyme 1-acyl-sn-glycerol-3-phosphate acyltransferase converts LPA into phosphatidic acid (1,2-diacyl-sn-glycerol 3-phosphate) by esterifying an acyl-group to the sn-2 position of the glycerol backbone. Next, magnesium-dependent phosphatidate phosphatase catalyzes the conversion of phosphatidic acid into diacylglycerol. Last, the enzyme diacylglycerol O-acyltransferase synthesizes triacylglycerol from diacylglycerol and a fatty acyl-CoA.

## Proteins
Diacylglycerol O-acyltransferase 1 (Dgat1, Q9Z2A7); Glycerol-3-phosphate acyltransferase 1, mitochondrial (Gpam, Q61586); Phosphatidate phosphatase LPIN1 (Lpin1, Q91ZP3); 1-acyl-sn-glycerol-3-phosphate acyltransferase beta (Agpat2, Q8K3K7); Glycerol-3-phosphate dehydrogenase [NAD(+)], cytoplasmic (Gpd1, P13707)

## Metabolites
Anteisoheptadecanoyl-CoA; Coenzyme A; DG(8:0/a-17:0/0:0); Dihydroxyacetone phosphate; Glycerol 3-phosphate; Hydrogen Ion; Isotetracosanoyl-CoA; LPA(8:0/0:0); NAD; NADH; Octanoyl-CoA; PA(8:0/a-17:0); Phosphate; TG(8:0/a-17:0/i-24:0); Water

## Steps
1. NADH + Dihydroxyacetone phosphate + Hydrogen Ion => NAD + Glycerol 3-phosphate; enzyme: Glycerol-3-phosphate dehydrogenase [NAD(+)], cytoplasmic (Gpd1)
2. Octanoyl-CoA + Glycerol 3-phosphate => Coenzyme A + LPA(8:0/0:0); enzyme: Glycerol-3-phosphate acyltransferase 1, mitochondrial (Gpam)
3. Transport: LPA(8:0/0:0) [Mitochondrial Outer Membrane] => LPA(8:0/0:0) [Endoplasmic Reticulum Membrane]
4. LPA(8:0/0:0) + Anteisoheptadecanoyl-CoA => Coenzyme A + PA(8:0/a-17:0); enzyme: 1-acyl-sn-glycerol-3-phosphate acyltransferase beta (Agpat2)
5. PA(8:0/a-17:0) + Water => DG(8:0/a-17:0/0:0) + Phosphate; enzyme: Phosphatidate phosphatase LPIN1 (Lpin1)
6. Isotetracosanoyl-CoA + DG(8:0/a-17:0/0:0) => Coenzyme A + TG(8:0/a-17:0/i-24:0); enzyme: Diacylglycerol O-acyltransferase 1 (Dgat1)

## Linked pathways
Glycolysis via Dihydroxyacetone phosphate

Pathway: De Novo Triacylglycerol Biosynthesis TG(8:0/a-17:0/i-24:0) (SMP0102949, PW103989)